Cardiolipin Biosynthesis CL(18:0/18:1(9Z)/18:1(9Z)/18:1(11Z)) (SMP0093645, PW094666)

Organism: Rattus norvegicus
Category: Metabolic

Summary
Cardiolipin (CL) is an important component of the inner mitochondrial membrane where it constitutes about 20% of the total lipid composition. It is essential for the optimal function of numerous enzymes that are involved in mitochondrial energy metabolism (Wikipedia). Cardiolipin biosynthesis occurs mainly in the mitochondria, but there also exists an alternative synthesis route for CDP-diacylglycerol that takes place in the endoplasmic reticulum. This second route may supplement this pathway. All membrane-localized enzymes are coloured dark green in the image. First, dihydroxyacetone phosphate (or glycerone phosphate) from glycolysis is used by the cytosolic enzyme glycerol-3-phosphate dehydrogenase [NAD(+)] to synthesize sn-glycerol 3-phosphate. Second, the mitochondrial outer membrane enzyme glycerol-3-phosphate acyltransferase esterifies an acyl-group to the sn-1 position of sn-glycerol 3-phosphate to form 1-acyl-sn-glycerol 3-phosphate (lysophosphatidic acid or LPA). Third, the enzyme 1-acyl-sn-glycerol-3-phosphate acyltransferase converts LPA into phosphatidic acid (PA or 1,2-diacyl-sn-glycerol 3-phosphate) by esterifying an acyl-group to the sn-2 position of the glycerol backbone. PA is then transferred to the inner mitochondrial membrane to continue cardiolipin synthesis. Fourth, magnesium-dependent phosphatidate cytidylyltransferase catalyzes the conversion of PA into CDP-diacylglycerol. Fifth, CDP-diacylglycerol--glycerol-3-phosphate 3-phosphatidyltransferase synthesizes phosphatidylglycerophosphate (PGP). Sixth, phosphatidylglycerophosphatase and protein-tyrosine phosphatase dephosphorylates PGP to form phosphatidylglycerol (PG). Last, cardiolipin synthase catalyzes the synthesis of cardiolipin by transferring a phosphatidyl group from a second CDP-diacylglycerol to PG. It requires a divalent metal cation cofactor.

Reactions and transport
1. NADH + Dihydroxyacetone phosphate + Hydrogen Ion => NAD + Glycerol 3-phosphate; enzyme: Glycerol-3-phosphate dehydrogenase [NAD(+)], cytoplasmic (Gpd1l)
2. Stearoyl-CoA + Glycerol 3-phosphate => Coenzyme A + LPA(18:0/0:0); enzyme: Glycerol-3-phosphate acyltransferase 2, mitochondrial (Gpat2)
3. LPA(18:0/0:0) + Oleoyl-CoA => Coenzyme A + PA(18:0/18:1(9Z)); enzyme: 1-acylglycerol-3-phosphate O-acyltransferase 1
4. Transport: PA(18:0/18:1(9Z)) [Mitochondrial Outer Membrane] => PA(18:0/18:1(9Z)) [Mitochondrial Inner Membrane]
5. Cytidine triphosphate + PA(18:0/18:1(9Z)) => CDP-DG(18:0/18:1(9Z)) + Pyrophosphate; enzyme: Phosphatidate cytidylyltransferase (Cds2); EC 2.7.7.41
6. CDP-DG(18:0/18:1(9Z)) + Glycerol 3-phosphate => Cytidine monophosphate + PGP(18:0/18:1(9Z)); enzyme: CDP-diacylglycerol--glycerol-3-phosphate 3-phosphatidyltransferase (Pgs1); EC 2.7.8.5
7. Water + PGP(18:0/18:1(9Z)) => PG(18:0/18:1(9Z)) + Phosphate; enzyme: Phosphatidylglycerophosphatase and protein-tyrosine phosphatase 1 (Ptpmt1)
8. PG(18:0/18:1(9Z)) + CDP-DG(18:1(9Z)/18:1(11Z)) => Cytidine monophosphate + CL(18:0/18:1(9Z)/18:1(9Z)/18:1(11Z)); enzyme: Cardiolipin synthase (CMP-forming) (Crls1)

Linked pathways
Glycolysis via Dihydroxyacetone phosphate

Proteins
Phosphatidate cytidylyltransferase (Cds2, G3V8W2); Phosphatidylglycerophosphatase and protein-tyrosine phosphatase 1 (Ptpmt1, G3V7B6); CDP-diacylglycerol--glycerol-3-phosphate 3-phosphatidyltransferase (Pgs1, D4A5W8); Cardiolipin synthase (CMP-forming) (Crls1, Q5U2V5); Glycerol-3-phosphate dehydrogenase [NAD(+)] (Gpd1l, D3ZAP9); Glycerol-3-phosphate acyltransferase 2, mitochondrial (Gpat2, D3ZI76); 1-acylglycerol-3-phosphate O-acyltransferase 1

Metabolites
CDP-DG(18:0/18:1(9Z)); CDP-DG(18:1(9Z)/18:1(11Z)); CL(18:0/18:1(9Z)/18:1(9Z)/18:1(11Z)); Coenzyme A; Cytidine monophosphate; Cytidine triphosphate; Dihydroxyacetone phosphate; Glycerol 3-phosphate; Hydrogen Ion; LPA(18:0/0:0); NAD; NADH; Oleoyl-CoA; PA(18:0/18:1(9Z)); PG(18:0/18:1(9Z)); PGP(18:0/18:1(9Z)); Phosphate; Pyrophosphate; Stearoyl-CoA; Water